Pentose phosphate pathway in Streptococcus oralis SK1074
Subsystem of AGORA2 Streptococcus oralis SK1074, a genome-scale metabolic model of Streptococcus oralis SK1074, version 2.01. It holds 19 reactions and 23 genes.

1. 5-dehydro-D-gluconate reductase (5DGLCNR), EC 1.1.1.69
   5-Dehydro-D-gluconate + proton + Nicotinamide adenine dinucleotide phosphate - reduced <=> D-gluconate + Nicotinamide adenine dinucleotide phosphate  (cytosol)
   Genes: WP_000185868.1
   MetaNetX MNXR7181

2. 2-dehydro-3-deoxy-D-gluconate-6-phosphate (EDA_R), EC 4.1.2.14
   2-Dehydro-3-deoxy-D-gluconate 6-phosphate <=> Glyceraldehyde 3-phosphate + Pyruvate  (cytosol)
   Genes: 1095738.3.1647_1.peg
   MetaNetX MNXR55318

3. 2-Deoxy-D-ribose-5-phosphate acetaldehyde-lyase (DRPAr), EC 4.1.2.4
   2-deoxy-D-ribose 5-phosphate(2-) <=> Acetaldehyde + Glyceraldehyde 3-phosphate  (cytosol)
   Genes: HMPREF1047_RS09650
   MetaNetX MNXR50871

4. Transketolase (TKT1), EC 2.2.1.1
   alpha-D-Ribose 5-phosphate + D-xylulose 5-phosphate(2-) <=> Glyceraldehyde 3-phosphate + Sedoheptulose 7-phosphate  (cytosol)
   Genes: 1095738.3.1615_42.peg
   MetaNetX MNXR104868

5. Transketolase (TKT2), EC 2.2.1.1
   D-Erythrose 4-phosphate + D-xylulose 5-phosphate(2-) <=> D-Fructose 6-phosphate + Glyceraldehyde 3-phosphate  (cytosol)
   Genes: 1095738.3.1615_42.peg
   KEGG R01830; MetaNetX MNXR104869

6. ATPSedoheptulose 7-phosphate 1-phosphotransferase (PFK_3), EC 2.7.1.11
   ATP + Sedoheptulose 7-phosphate => ADP + proton + Sedoheptulose 1,7-bisphosphate  (cytosol)
   Genes: HMPREF1047_RS06610
   MetaNetX MNXR4174

7. Sedoheptulose 1,7-bisphosphate D-glyceraldehyde-3-phosphate-lyase (FBA3), EC 4.1.2.13
   Sedoheptulose 1,7-bisphosphate <=> Dihydroxyacetone phosphate + D-Erythrose 4-phosphate  (cytosol)
   Genes: HMPREF1047_RS05355
   MetaNetX MNXR2186

8. beta-D-Glucose-6-phosphateNADP+ 1-oxoreductase (G6PBDH), EC 1.1.1.49
   beta-D-glucose 6-phosphate + Nicotinamide adenine dinucleotide phosphate <=> 6-phospho-D-glucono-1,5-lactone + proton + Nicotinamide adenine dinucleotide phosphate - reduced  (cytosol)
   Genes: 1095738.3.1067_46.peg
   MetaNetX MNXR2456

9. 6-Phosphogluconolactonase (PGL), EC 3.1.1.31
   6-phospho-D-glucono-1,5-lactone + Water => 6-Phospho-D-gluconate + proton  (cytosol)
   Genes: 1095738.3.891_32.peg
   Rhea 12559; KEGG R02035; MetaNetX MNXR102539

10. Phosphogluconate Dehydrogenase (GND), EC 1.1.1.351, 1.1.1.44
   6-Phospho-D-gluconate + Nicotinamide adenine dinucleotide phosphate => Carbon dioxide + Nicotinamide adenine dinucleotide phosphate - reduced + D-ribulose 5-phosphate(2-)  (cytosol)
   Genes: 1095738.3.442_18.peg
   Rhea 10119; KEGG R01528; MetaNetX MNXR100389

11. Ribulose 5-Phosphate 3-Epimerase (RPE), EC 5.1.3.1
   D-ribulose 5-phosphate(2-) <=> D-xylulose 5-phosphate(2-)  (cytosol)
   Genes: (WP_000085000.1 or HMPREF1047_RS02545) or (WP_000131472.1 or HMPREF1047_RS04440)
   KEGG R01529; MetaNetX MNXR104083

12. Ribose-5-Phosphate Isomerase (RPI), EC 5.3.1.6
   alpha-D-Ribose 5-phosphate <=> D-ribulose 5-phosphate(2-)  (cytosol)
   Genes: 1095738.3.825_39.peg
   MetaNetX MNXR104084

13. glucose 6-phosphate dehydrogenase (G6PDH2)
   D-Glucose 6-phosphate + Nicotinamide adenine dinucleotide phosphate => 6-phospho-D-glucono-1,5-lactone + proton + Nicotinamide adenine dinucleotide phosphate - reduced  (cytosol)
   Genes: 1095738.3.1067_46.peg

14. ATP:Sedoheptulose 1-Phosphotransferase (HMR_9800), EC 2.7.1.3
   Sedoheptulose + ATP <=> Sedoheptulose 1-phosphate + ADP + proton  (cytosol)
   Genes: HMPREF1047_RS09670
   KEGG R03819

15. Phosphopentomutase (PPM), EC 5.4.2.-, 5.4.2.2, 5.4.2.7
   alpha-D-Ribose 1-phosphate <=> alpha-D-Ribose 5-phosphate  (cytosol)
   Genes: WP_000033097.1 or HMPREF1047_RS06400
   MetaNetX MNXR103115

16. Phosphoribosylpyrophosphate Synthetase (PRPPS), EC 2.7.6.1
   ATP + alpha-D-Ribose 5-phosphate <=> AMP + proton + 5-Phospho-alpha-D-ribose 1-diphosphate  (cytosol)
   Genes: HMPREF1047_RS10330 or WP_000010182.1 or HMPREF1047_RS07495
   MetaNetX MNXR103215

17. D-Ribulokinase (RBK_D), EC 2.7.1.47
   ATP + D-ribulose => ADP + proton + D-ribulose 5-phosphate(2-)  (cytosol)
   Genes: WP_001148668.1 or HMPREF1047_RS05485

18. Xylitol Dehydrogenase (D-Xyulose-Forming) (XYLTD_Dr), EC 1.1.1.9
   Nicotinamide adenine dinucleotide + xylitol <=> proton + Nicotinamide adenine dinucleotide - reduced + D-xylulose  (cytosol)
   Genes: HMPREF1047_RS06840
   MetaNetX MNXR84426

19. 2-Deoxy-D-Ribose 1-Phosphate 1, 5-Phosphomutase Ec:5.4.2.7 (r0570)
   2-Deoxy-D-ribose 1-phosphate <=> 2-deoxy-D-ribose 5-phosphate(2-)  (cytosol)
   Genes: WP_000033097.1 or HMPREF1047_RS06400
   MetaNetX MNXR4396